One subsystem of AGORA2 Lactobacillus rhamnosus Lc 705, a genome-scale metabolic model of Lactobacillus rhamnosus Lc 705, version 2.01: 9 reactions and 7 genes.
Reactions are grouped by the subsystem they have in other AGORA2 strains.

1. 3-deoxy-D-arabino-heptulosonate 7-phosphate synthetase, EC 4.1.2.15
   D-Erythrose 4-phosphate + H2O + Phosphoenolpyruvate -> 2-Dehydro-3-deoxy-D-arabino-heptonate 7-phosphate + phosphate  (cytoplasm)

2. 3-dehydroquinate synthase, EC 4.2.3.4
   2-Dehydro-3-deoxy-D-arabino-heptonate 7-phosphate -> 3-Dehydroquinate + phosphate  (cytoplasm)

3. 3-dehydroquinate dehydratase, irreversible, EC 4.2.1.10
   3-Dehydroquinate -> 3-Dehydroshikimate + H2O  (cytoplasm)

4. shikimate dehydrogenase, EC 1.1.1.25
   3-Dehydroshikimate + H+ + NADPH <-> NADP+ + Shikimate  (cytoplasm)

5. shikimate kinase, EC 2.7.1.71
   ATP + Shikimate -> ADP + H+ + Shikimate 5-phosphate  (cytoplasm)

6. 3-phosphoshikimate 1-carboxyvinyltransferase, EC 2.5.1.19
   Phosphoenolpyruvate + Shikimate 5-phosphate <-> 5-O-(1-Carboxyvinyl)-3-phosphoshikimate + phosphate  (cytoplasm)

7. chorismate synthase, EC 4.2.3.5
   5-O-(1-Carboxyvinyl)-3-phosphoshikimate -> chorismate + phosphate  (cytoplasm)

8. L-arogenate:2-oxoglutarate aminotransferase, EC 2.6.1.57
   L-Arogenate + Oxaloacetate <-> L-aspartate + Prephenate  (cytoplasm)
   Genes: 568704.3.1337_17_20.peg or 568704.3.1337_17_20.peg or 568704.3.1347_20_17.peg or 568704.3.1347_20_17.peg or 568704.3.1391_21.peg or 568704.3.2014_18.peg or 568704.3.2443_21.peg or 568704.3.307_21.peg or 568704.3.758_18.peg

9. Phenylalanine Transaminase, EC 2.6.1.1, 2.6.1.42, 2.6.1.5, 2.6.1.57, 2.6.1.58, 2.6.1.9
   2-Oxoglutarate + L-phenylalanine <-> L-glutamate + keto-phenylpyruvate  (cytoplasm)
   Genes: 568704.3.1337_17_20.peg or 568704.3.1337_17_20.peg or 568704.3.1347_20_17.peg or 568704.3.1347_20_17.peg or 568704.3.1391_21.peg or 568704.3.2014_18.peg or 568704.3.2443_21.peg or 568704.3.307_21.peg or 568704.3.758_18.peg

Genes: 568704.3.1337_17_20.peg, 568704.3.1347_20_17.peg, 568704.3.1391_21.peg, 568704.3.2014_18.peg, 568704.3.2443_21.peg, 568704.3.307_21.peg, 568704.3.758_18.peg

Subsystem: Phenylalanine metabolism